Citric Acid Cycle in an organism or community that the file does not name
Subsystem of 21025 (SBRG/Pseudomonas_putida_GEMs), a genome-scale metabolic model of an organism or community that the file does not name. It holds 10 reactions and 15 genes.
The model file names no subsystems; reactions are grouped by the subsystem or pathway that their identifiers have in BiGG, VMH, KEGG or MetaCyc, so a group may be only a fragment of its pathway.

reaction | equation | compartment | EC | gene rule | PMID
FUM: fumarase | Fumarate + H2O <-> L-Malate | cytosol | 4.2.1.2 | PP_0897 | -
MDH: malate dehydrogenase | L-Malate + NAD+ <-> H+ + NADH + Oxaloacetate | cytosol | 1.1.1.37 | mdh or 12633_00729 | -
CS: citrate synthase | Acetyl-CoA + H2O + Oxaloacetate -> Citrate + CoA + H+ | cytosol | 2.3.3.1, 2.3.3.16, 2.3.3.3 | PP_4194 | -
ACONTa: aconitase half reaction A Citrate hydro lyase | Citrate <-> Cis-Aconitate + H2O | cytosol | 4.2.1.3 | PP_2112 or PP_2339 | -
ACONTb: aconitase half reaction B Isocitrate hydro lyase | Cis-Aconitate + H2O <-> Isocitrate | cytosol | 4.2.1.3 | PP_2339 or PP_2112 | -
ICDHyr: isocitrate dehydrogenase NADP | Isocitrate + NADP+ -> 2-Oxoglutarate + CO2 + NADPH | cytosol | 1.1.1.42 | PP_4012 or PP_4011 | -
AKGDH: 2 Oxoglutarate dehydrogenase | 2-Oxoglutarate + CoA + NAD+ -> CO2 + NADH + Succinyl-CoA | cytosol | 1.2.1.52, 1.2.4.2, 1.8.1.4 | PP_4189 and PP_4188 and lpdG | -
SUCOAS: succinyl CoA synthetase ADP forming | ATP + CoA + Succinate <-> ADP + Phosphate + Succinyl-CoA | cytosol | 6.2.1.5 | PP_4186 and PP_4185 | -
MDH2: Malate dehydrogenase ubiquinone 8 as acceptor | L-Malate + Ubiquinone-8 -> Oxaloacetate + Ubiquinol-8 | cytosol | 1.1.99.16 | PP_0751 or PP_2925 | -
AKGDb: Oxoglutarate dehydrogenase (dihydrolipoamide S-succinyltransferase) | CoA + S Succinyldihydrolipoamide -> Dihydrolipoamide + Succinyl-CoA | cytosol | 2.3.1.61 | PP_4188 | -